KBase model GCF_000011685.1: Glycerophospholipid metabolism
Organism: Gluconobacter oxydans 621H
98 reactions and 14 genes.
The model file names no subsystems; reactions are grouped by the subsystem or pathway that their identifiers have in BiGG, VMH, KEGG or MetaCyc, so a group may be only a fragment of its pathway.

1. Lysophospholipase L1 (2-acylglycerophosphoethanolamine, n-C16:1) (periplasm), EC 3.1.1.5
   H2O + 1-Acyl-sn-glycero-3-phosphoethanolamine hexadec-9-enoyl ⇌ H+ + Glycerophosphoethanolamine + hexadecenoate  (cytosol)
   Genes: GOX_RS10715 and GOX_RS09865

2. Lysophospholipase L2 (2-acylglycerophosphoethanolamine, n-C12:0), EC 3.1.1.5
   H2O + 2-Acyl-sn-glycero-3-phosphoethanolamine dodecanoyl ⇌ H+ + Glycerophosphoethanolamine + ddca  (cytosol)
   Genes: GOX_RS10715 and GOX_RS09865

3. Lysophospholipase L1 (2-acylglycerophosphoethanolamine, n-C18:1) (periplasm), EC 3.1.1.5
   H2O + L-2-Lysophosphatidylethanolamine ⇌ H+ + Glycerophosphoethanolamine + octadecenoate  (cytosol)
   Genes: GOX_RS10715 and GOX_RS09865

4. Lysophospholipase L2 (2-acylglycerophosphoethanolamine, n-C16:0), EC 3.1.1.5
   H2O + 2-Acyl-sn-glycero-3-phosphoethanolamine (n-C16:0) ⇌ H+ + Palmitate + Glycerophosphoethanolamine  (cytosol)
   Genes: GOX_RS10715 and GOX_RS09865

5. Lysophospholipase L1 (2-acylglycerophosphotidate, n-C16:0) (periplasm), EC 3.1.1.5
   H2O + 1-hexadecanoyl-sn-glycerol 3-phosphate ⇌ 2 H+ + Glycerol-3-phosphate + Palmitate  (cytosol)
   Genes: GOX_RS10715 and GOX_RS09865

6. Lysophospholipase L2 (2-acylglycerophosphotidate, n-C12:0), EC 3.1.1.5
   H2O + 2-dodecanoyl-sn-glycerol 3-phosphate ⇌ 2 H+ + Glycerol-3-phosphate + ddca  (cytosol)
   Genes: GOX_RS10715 and GOX_RS09865

7. Lysophospholipase L1 (2-acylglycerophosphotidate, n-C12:0) (periplasm), EC 3.1.1.5
   H2O + 1-dodecanoyl-sn-glycerol 3-phosphate ⇌ H+ + Glycerol-3-phosphate + ddca  (cytosol)
   Genes: GOX_RS10715 and GOX_RS09865

8. Lysophospholipase L2 (2-acylglycerophosphotidate, n-C18:1), EC 3.1.1.5
   H2O + 2-octadec-11-enoyl-sn-glycerol 3-phosphate ⇌ 2 H+ + Glycerol-3-phosphate + octadecenoate  (cytosol)
   Genes: GOX_RS10715 and GOX_RS09865

9. Lysophospholipase L1 (2-acylglycerophosphotidate, n-C18:1) (periplasm), EC 3.1.1.5
   H2O + 1-octadec-11-enoyl-sn-glycerol 3-phosphate ⇌ 2 H+ + Glycerol-3-phosphate + octadecenoate  (cytosol)
   Genes: GOX_RS10715 and GOX_RS09865

10. sn-Glycerol-3-phosphate:NADP+ 2-oxidoreductase, EC 1.1.1.94
   NADP + Glycerol-3-phosphate ⇌ NADPH + H+ + Glycerone-phosphate  (cytosol)
   Genes: GOX_RS10660

11. sn-Glycerol-3-phosphate:NAD+ 2-oxidoreductase, EC 1.1.1.8, 1.1.1.94
   NAD + Glycerol-3-phosphate ⇌ NADH + H+ + Glycerone-phosphate  (cytosol)
   Genes: GOX_RS10660

12. sn-Glycerol-3-phosphate:(acceptor) 2-oxidoreductase, EC 1.1.5.3, 1.1.99.5
   FAD + H+ + Glycerol-3-phosphate ⇌ Glycerone-phosphate + FADH2  (cytosol)
   Genes: GOX_RS11720

13. glycerol-3-phosphate acyltransferase (C18:0), EC 2.3.1.15
   H+ + Glycerol-3-phosphate + Octadecanoyl-ACP → ACP + 1-octadecanoyl-sn-glycerol 3-phosphate  (cytosol)
   Genes: GOX_RS07505 and GOX_RS01725

14. Lysophospholipase L1 (2-acylglycerophosphotidate, n-C18:0) (periplasm), EC 3.1.1.5
   H2O + 1-octadecanoyl-sn-glycerol 3-phosphate ⇌ H+ + Glycerol-3-phosphate + ocdca  (cytosol)
   Genes: GOX_RS10715 and GOX_RS09865

15. Phosphatidylglycerol synthase (n-C16:0), EC 2.7.8.5
   Glycerol-3-phosphate + CDP-1,2-dihexadecanoylglycerol ⇌ CMP + Phosphatidylglycerophosphate dihexadecanoyl  (cytosol)
   Genes: GOX_RS12670

16. Phosphatidylglycerol synthase (n-C18:1), EC 2.7.8.5
   Glycerol-3-phosphate + CDP-1,2-dioctadec-11-enoylglycerol ⇌ CMP + Phosphatidylglycerophosphate dioctadec-11-enoyl  (cytosol)
   Genes: GOX_RS12670

17. Lysophospholipase L2 (2-acylglycerophosphotidate, n-C18:0), EC 3.1.1.5
   H2O + 2-octadecanoyl-sn-glycerol 3-phosphate ⇌ 2 H+ + Glycerol-3-phosphate + ocdca  (cytosol)
   Genes: GOX_RS10715 and GOX_RS09865

18. Lysophospholipase L2 (2-acylglycerophosphotidate, n-C16:1), EC 3.1.1.5
   H2O + 2-hexadec-9-enoyl-sn-glycerol 3-phosphate ⇌ 2 H+ + Glycerol-3-phosphate + hexadecenoate  (cytosol)
   Genes: GOX_RS10715 and GOX_RS09865

19. glycerol-3-phosphate acyltransferase (C12:0), EC 2.3.1.15
   Glycerol-3-phosphate + Dodecanoyl-ACP → ACP + 1-dodecanoyl-sn-glycerol 3-phosphate  (cytosol)
   Genes: GOX_RS07505 and GOX_RS01725

20. 1-tetradecanoyl-sn-glycerol 3-phosphate O-acyltransferase (n-C12:0), EC 2.3.1.51
   H+ + Dodecanoyl-ACP + 1-dodecanoyl-sn-glycerol 3-phosphate → ACP + 1,2-didodecanoyl-sn-glycerol 3-phosphate  (cytosol)
   Genes: GOX_RS02530 and GOX_RS11325

21. CDP-diacylglycerol synthetase (n-C12:0), EC 2.7.7.41
   CTP + 1,2-didodecanoyl-sn-glycerol 3-phosphate ⇌ PPi + H+ + CDP-1,2-didodecanoylglycerol  (cytosol)
   Genes: GOX_RS10325

22. Phosphatidylserine syntase (n-C12:0), EC 2.7.8.8
   L-Serine + CDP-1,2-didodecanoylglycerol → CMP + 2 H+ + phosphatidylserine didodecanoyl  (cytosol)
   Genes: GOX_RS02565

23. Phosphatidylserine decarboxylase (n-C12:0), EC 4.1.1.65
   2 H+ + phosphatidylserine didodecanoyl ⇌ CO2 + phosphatidylethanolamine didodecanoyl  (cytosol)
   Genes: GOX_RS02560

24. CDP-Diacylglycerol pyrophostatase (n-C12:0), EC 3.6.1.26
   H2O + CDP-1,2-didodecanoylglycerol → CMP + H+ + 1,2-didodecanoyl-sn-glycerol 3-phosphate  (cytosol)
   Genes: GOX_RS10960

25. Phosphatidylglycerol synthase (n-C12:0), EC 2.7.8.5
   Glycerol-3-phosphate + CDP-1,2-didodecanoylglycerol ⇌ CMP + Phosphatidylglycerophosphate didodecanoyl  (cytosol)
   Genes: GOX_RS12670

26. Phosphatidylglycerol synthase (n-C18:0), EC 2.7.8.5
   Glycerol-3-phosphate + CDP-1,2-dioctadecanoylglycerol ⇌ CMP + Phosphatidylglycerophosphate dioctadecanoyl  (cytosol)
   Genes: GOX_RS12670

27. phosphatidylglycerol phosphate phosphatase (n-C18:0), EC 3.1.3.27
   H2O + Phosphatidylglycerophosphate dioctadecanoyl → Phosphate + H+ + Phosphatidylglycerol dioctadecanoyl  (cytosol)

28. Lysophospholipase L2 (2-acylglycerophosphotidate, n-C16:0), EC 3.1.1.5
   H2O + 2-hexadecanoyl-sn-glycerol 3-phosphate ⇌ 2 H+ + Glycerol-3-phosphate + Palmitate  (cytosol)
   Genes: GOX_RS10715 and GOX_RS09865

29. glycerol-3-phosphate acyltransferase (C14:0), EC 2.3.1.15
   Glycerol-3-phosphate + Myristoyl-ACP → ACP + 1-tetradecanoyl-sn-glycerol 3-phosphate  (cytosol)
   Genes: GOX_RS07505 and GOX_RS01725

30. 1-tetradecanoyl-sn-glycerol 3-phosphate O-acyltransferase (n-C14:0), EC 2.3.1.51
   H+ + Myristoyl-ACP + 1-tetradecanoyl-sn-glycerol 3-phosphate → ACP + 1,2-ditetradecanoyl-sn-glycerol 3-phosphate  (cytosol)
   Genes: GOX_RS02530 and GOX_RS11325

31. CDP-diacylglycerol synthetase (n-C14:0), EC 2.7.7.41
   CTP + 1,2-ditetradecanoyl-sn-glycerol 3-phosphate ⇌ PPi + H+ + CDP-1,2-ditetradecanoylglycerol  (cytosol)
   Genes: GOX_RS10325

32. Phosphatidylserine syntase (n-C14:0), EC 2.7.8.8
   L-Serine + CDP-1,2-ditetradecanoylglycerol → CMP + 2 H+ + phosphatidylserine ditetradecanoyl  (cytosol)
   Genes: GOX_RS02565

33. Phosphatidylserine decarboxylase (n-C14:0), EC 4.1.1.65
   2 H+ + phosphatidylserine ditetradecanoyl ⇌ CO2 + phosphatidylethanolamine ditetradecanoyl  (cytosol)
   Genes: GOX_RS02560

34. CDP-Diacylglycerol pyrophostatase (n-C14:0), EC 3.6.1.26
   H2O + CDP-1,2-ditetradecanoylglycerol → CMP + H+ + 1,2-ditetradecanoyl-sn-glycerol 3-phosphate  (cytosol)
   Genes: GOX_RS10960

35. Phosphatidylglycerol synthase (n-C14:0), EC 2.7.8.5
   Glycerol-3-phosphate + CDP-1,2-ditetradecanoylglycerol ⇌ CMP + Phosphatidylglycerophosphate ditetradecanoyl  (cytosol)
   Genes: GOX_RS12670

36. Lysophospholipase L1 (2-acylglycerophosphotidate, n-C14:0) (periplasm), EC 3.1.1.5
   H2O + 1-tetradecanoyl-sn-glycerol 3-phosphate ⇌ H+ + Glycerol-3-phosphate + Myristic acid  (cytosol)
   Genes: GOX_RS10715 and GOX_RS09865

37. glycerol-3-phosphate acyltransferase (C18:1), EC 2.3.1.15
   2 H+ + Glycerol-3-phosphate + Octadecenoyl-ACP → ACP + 1-octadec-11-enoyl-sn-glycerol 3-phosphate  (cytosol)
   Genes: GOX_RS07505 and GOX_RS01725

38. 1-octadec-7-enoyl-sn-glycerol 3-phosphate O-acyltransferase (n-C18:1), EC 2.3.1.51
   H+ + Octadecenoyl-ACP + 1-octadec-11-enoyl-sn-glycerol 3-phosphate → ACP + 1,2-dioctadec-11-enoyl-sn-glycerol 3-phosphate  (cytosol)
   Genes: GOX_RS02530 and GOX_RS11325

39. CDP-diacylglycerol synthetase (n-C18:1), EC 2.7.7.41
   CTP + 1,2-dioctadec-11-enoyl-sn-glycerol 3-phosphate ⇌ PPi + H+ + CDP-1,2-dioctadec-11-enoylglycerol  (cytosol)
   Genes: GOX_RS10325

40. CDP-Diacylglycerol pyrophostatase (n-C18:1), EC 3.6.1.26
   H2O + CDP-1,2-dioctadec-11-enoylglycerol → CMP + H+ + 1,2-dioctadec-11-enoyl-sn-glycerol 3-phosphate  (cytosol)
   Genes: GOX_RS10960

41. Phosphatidylserine syntase (n-C18:1), EC 2.7.8.8
   L-Serine + CDP-1,2-dioctadec-11-enoylglycerol → CMP + 2 H+ + phosphatidylserine dioctadec-11-enoyl  (cytosol)
   Genes: GOX_RS02565

42. Phosphatidylserine decarboxylase (n-C18:1), EC 4.1.1.65
   2 H+ + phosphatidylserine dioctadec-11-enoyl ⇌ CO2 + phosphatidylethanolamine dioctadec-11-enoyl  (cytosol)
   Genes: GOX_RS02560

43. Phosphatidylglycerol synthase (n-C14:1), EC 2.7.8.5
   Glycerol-3-phosphate + CDP-1,2-ditetradec-7-enoylglycerol ⇌ CMP + Phosphatidylglycerophosphate ditetradec-7-enoyl  (cytosol)
   Genes: GOX_RS12670

44. Lysophospholipase L2 (2-acylglycerophosphotidate, n-C14:0), EC 3.1.1.5
   H2O + 2-tetradecanoyl-sn-glycerol 3-phosphate ⇌ 2 H+ + Glycerol-3-phosphate + Myristic acid  (cytosol)
   Genes: GOX_RS10715 and GOX_RS09865

45. glycerol-3-phosphate acyltransferase (C14:1), EC 2.3.1.15
   2 H+ + Glycerol-3-phosphate + Tetradecenoyl-ACP → ACP + 1-tetradec-7-enoyl-sn-glycerol 3-phosphate  (cytosol)
   Genes: GOX_RS07505 and GOX_RS01725

46. Lysophospholipase L1 (2-acylglycerophosphotidate, n-C14:1) (periplasm), EC 3.1.1.5
   H2O + 1-tetradec-7-enoyl-sn-glycerol 3-phosphate → 2 H+ + Glycerol-3-phosphate + tetradecenoate  (cytosol)
   Genes: GOX_RS10715 and GOX_RS09865

47. glycerol-3-phosphate acyltransferase (C16:1), EC 2.3.1.15
   2 H+ + Glycerol-3-phosphate + Hexadecenoyl-ACP → ACP + 1-hexadec-9-enoyl-sn-glycerol 3-phosphate  (cytosol)
   Genes: GOX_RS07505 and GOX_RS01725

48. 1-hexadec-7-enoyl-sn-glycerol 3-phosphate O-acyltransferase (n-C16:1), EC 2.3.1.51
   H+ + Hexadecenoyl-ACP + 1-hexadec-9-enoyl-sn-glycerol 3-phosphate → ACP + 1,2-dihexadec-9-enoyl-sn-glycerol 3-phosphate  (cytosol)
   Genes: GOX_RS02530 and GOX_RS11325

49. CDP-diacylglycerol synthetase (n-C16:1), EC 2.7.7.41
   CTP + 1,2-dihexadec-9-enoyl-sn-glycerol 3-phosphate ⇌ PPi + H+ + CDP-1,2-dihexadec-9-enoylglycerol  (cytosol)
   Genes: GOX_RS10325

50. Phosphatidylserine syntase (n-C16:1), EC 2.7.8.8
   L-Serine + CDP-1,2-dihexadec-9-enoylglycerol → CMP + 2 H+ + phosphatidylserine dihexadec-9-enoyl  (cytosol)
   Genes: GOX_RS02565

51. Phosphatidylserine decarboxylase (n-C16:1), EC 4.1.1.65
   2 H+ + phosphatidylserine dihexadec-9-enoyl ⇌ CO2 + phosphatidylethanolamine dihexadec-9enoyl  (cytosol)
   Genes: GOX_RS02560

52. CDP-Diacylglycerol pyrophostatase (n-C16:1), EC 3.6.1.26
   H2O + CDP-1,2-dihexadec-9-enoylglycerol → CMP + H+ + 1,2-dihexadec-9-enoyl-sn-glycerol 3-phosphate  (cytosol)
   Genes: GOX_RS10960

53. Phosphatidylglycerol synthase (n-C16:1), EC 2.7.8.5
   Glycerol-3-phosphate + CDP-1,2-dihexadec-9-enoylglycerol ⇌ CMP + Phosphatidylglycerophosphate dihexadec-9-enoyl  (cytosol)
   Genes: GOX_RS12670

54. Lysophospholipase L1 (2-acylglycerophosphotidate, n-C16:1) (periplasm), EC 3.1.1.5
   H2O + 1-hexadec-9-enoyl-sn-glycerol 3-phosphate ⇌ 2 H+ + Glycerol-3-phosphate + hexadecenoate  (cytosol)
   Genes: GOX_RS10715 and GOX_RS09865

55. glycerol-3-phosphate acyltransferase (C16:0), EC 2.3.1.15
   2 H+ + Glycerol-3-phosphate + Palmitoyl-ACP → ACP + 1-hexadecanoyl-sn-glycerol 3-phosphate  (cytosol)
   Genes: GOX_RS07505 and GOX_RS01725

56. 1-hexadecanoyl-sn-glycerol 3-phosphate O-acyltransferase (n-C16:0), EC 2.3.1.51
   H+ + Palmitoyl-ACP + 1-hexadecanoyl-sn-glycerol 3-phosphate → ACP + 1,2-dihexadecanoyl-sn-glycerol 3-phosphate  (cytosol)
   Genes: GOX_RS02530 and GOX_RS11325

57. CDP-diacylglycerol synthetase (n-C16:0), EC 2.7.7.41
   CTP + 1,2-dihexadecanoyl-sn-glycerol 3-phosphate ⇌ PPi + H+ + CDP-1,2-dihexadecanoylglycerol  (cytosol)
   Genes: GOX_RS10325

58. CDP-Diacylglycerol pyrophostatase (n-C16:0), EC 3.6.1.26
   H2O + CDP-1,2-dihexadecanoylglycerol → CMP + H+ + 1,2-dihexadecanoyl-sn-glycerol 3-phosphate  (cytosol)
   Genes: GOX_RS10960

59. Phosphatidylserine syntase (n-C16:0), EC 2.7.8.8
   L-Serine + CDP-1,2-dihexadecanoylglycerol → CMP + 2 H+ + phosphatidylserine dihexadecanoyl  (cytosol)
   Genes: GOX_RS02565

60. Phosphatidylserine decarboxylase (n-C16:0), EC 4.1.1.65
   2 H+ + phosphatidylserine dihexadecanoyl ⇌ CO2 + phosphatidylethanolamine dihexadecanoyl  (cytosol)
   Genes: GOX_RS02560

61. Lysophospholipase L1 (2-acylglycerophosphoglycerol, n-C16:1) (periplasm), EC 3.1.1.5
   H2O + 1-Acyl-sn-glycero-3-phosphoglycerol hexadec-9-enoyl ⇌ H+ + Glycerophosphoglycerol + hexadecenoate  (cytosol)
   Genes: GOX_RS10715 and GOX_RS09865

62. Glycerophosphodiester phosphodiesterase (Glycerophosphoglycerol), EC 3.1.4.46
   H2O + Glycerophosphoglycerol → H+ + Glycerol-3-phosphate + Glycerol  (cytosol)
   Genes: GOX_RS09815

63. Lysophospholipase L2 (2-acylglycerophosphoglycerol, n-C12:0), EC 3.1.1.5
   H2O + 2-Acyl-sn-glycero-3-phosphoglycerol dodecanoyl ⇌ H+ + ddca + Glycerophosphoglycerol  (cytosol)
   Genes: GOX_RS10715 and GOX_RS09865

64. Lysophospholipase L1 (2-acylglycerophosphoethanolamine, n-C12:0) (periplasm), EC 3.1.1.5
   H2O + 1-Acyl-sn-glycero-3-phosphoethanolamine dodecanoyl ⇌ H+ + Glycerophosphoethanolamine + ddca  (cytosol)
   Genes: GOX_RS10715 and GOX_RS09865

65. Lysophospholipase L2 (2-acylglycerophosphoethanolamine, n-C18:1), EC 3.1.1.5
   H2O + 2-Acyl-sn-glycero-3-phosphoethanolamine octadec-11-enoyl ⇌ H+ + Glycerophosphoethanolamine + octadecenoate  (cytosol)
   Genes: GOX_RS10715 and GOX_RS09865

66. Lysophospholipase L2 (2-acylglycerophosphoethanolamine, n-C14:0), EC 3.1.1.5
   H2O + 2-Acyl-sn-glycero-3-phosphoethanolamine tetradecanoyl ⇌ H+ + Glycerophosphoethanolamine + Myristic acid  (cytosol)
   Genes: GOX_RS10715 and GOX_RS09865

67. Lysophospholipase L2 (2-acylglycerophosphoethanolamine, n-C18:0), EC 3.1.1.5
   H2O + 2-Acyl-sn-glycero-3-phosphoethanolamine (n-C18:0) ⇌ H+ + Glycerophosphoethanolamine + ocdca  (cytosol)
   Genes: GOX_RS10715 and GOX_RS09865

68. Lysophospholipase L1 (2-acylglycerophosphoethanolamine, n-C14:0) (periplasm), EC 3.1.1.5
   H2O + 1-Acyl-sn-glycero-3-phosphoethanolamine tetradecanoyl ⇌ H+ + Glycerophosphoethanolamine + Myristic acid  (cytosol)
   Genes: GOX_RS10715 and GOX_RS09865

69. sn-Glycero-3-phosphoethanolamine glycerophosphohydrolase, EC 3.1.4.2, 3.1.4.46
   H2O + Glycerophosphoethanolamine → H+ + Glycerol-3-phosphate + Aminoethanol  (cytosol)
   Genes: GOX_RS09815

70. Lysophospholipase L1 (2-acylglycerophosphoethanolamine, n-C16:0) (periplasm), EC 3.1.1.5
   H2O + 1-Acyl-sn-glycero-3-phosphoethanolamine hexadecanoyl ⇌ H+ + Palmitate + Glycerophosphoethanolamine  (cytosol)
   Genes: GOX_RS10715 and GOX_RS09865

71. Lysophospholipase L1 (2-acylglycerophosphoglycerol, n-C16:0) (periplasm), EC 3.1.1.5
   H2O + 1-Acyl-sn-glycero-3-phosphoglycerol hexadecanoyl ⇌ H+ + Palmitate + Glycerophosphoglycerol  (cytosol)
   Genes: GOX_RS10715 and GOX_RS09865

72. Lysophospholipase L2 (2-acylglycerophosphoglycerol, n-C16:0), EC 3.1.1.5
   H2O + 2-Acyl-sn-glycero-3-phosphoglycerol hexadecanoyl ⇌ H+ + Palmitate + Glycerophosphoglycerol  (cytosol)
   Genes: GOX_RS10715 and GOX_RS09865

73. Lysophospholipase L1 (2-acylglycerophosphoglycerol, n-C18:0) (periplasm), EC 3.1.1.5
   H2O + 1-Acyl-sn-glycero-3-phosphoglycerol octadecanoyl ⇌ H+ + ocdca + Glycerophosphoglycerol  (cytosol)
   Genes: GOX_RS10715 and GOX_RS09865

74. Lysophospholipase L2 (2-acylglycerophosphoglycerol, n-C18:0), EC 3.1.1.5
   H2O + 2-Acyl-sn-glycero-3-phosphoglycerol octadecanoyl ⇌ H+ + ocdca + Glycerophosphoglycerol  (cytosol)
   Genes: GOX_RS10715 and GOX_RS09865

75. Lysophospholipase L1 (2-acylglycerophosphoglycerol, n-C14:1) (periplasm), EC 3.1.1.5
   H2O + 1-Acyl-sn-glycero-3-phosphoglycerol tetradec-7-enoyl ⇌ H+ + Glycerophosphoglycerol + tetradecenoate  (cytosol)
   Genes: GOX_RS10715 and GOX_RS09865

76. Lysophospholipase L2 (2-acylglycerophosphoglycerol, n-C14:0), EC 3.1.1.5
   H2O + 2-Acyl-sn-glycero-3-phosphoglycerol tetradecanoyl ⇌ H+ + Glycerophosphoglycerol + Myristic acid  (cytosol)
   Genes: GOX_RS10715 and GOX_RS09865

77. Lysophospholipase L2 (2-acylglycerophosphoglycerol, n-C18:1), EC 3.1.1.5
   H2O + 2-Acyl-sn-glycero-3-phosphoglycerol octadec-11-enoyl ⇌ H+ + Glycerophosphoglycerol + octadecenoate  (cytosol)
   Genes: GOX_RS10715 and GOX_RS09865

78. Lysophospholipase L1 (2-acylglycerophosphoglycerol, n-C12:0) (periplasm), EC 3.1.1.5
   H2O + 1-Acyl-sn-glycero-3-phosphoglycerol dodecanoyl ⇌ H+ + ddca + Glycerophosphoglycerol  (cytosol)
   Genes: GOX_RS10715 and GOX_RS09865

79. Lysophospholipase L1 (2-acylglycerophosphoglycerol, n-C14:0) (periplasm), EC 3.1.1.5
   H2O + 1-Acyl-sn-glycero-3-phosphoglycerol tetradecanoyl ⇌ H+ + Glycerophosphoglycerol + Myristic acid  (cytosol)
   Genes: GOX_RS10715 and GOX_RS09865

80. Lysophospholipase L1 (2-acylglycerophosphoglycerol, n-C18:1) (periplasm), EC 3.1.1.5
   H2O + 1-Acyl-sn-glycero-3-phosphoglycerol octadec-11-enoyl ⇌ H+ + Glycerophosphoglycerol + octadecenoate  (cytosol)
   Genes: GOX_RS10715 and GOX_RS09865

81. Lysophospholipase L2 (2-acylglycerophosphoglycerol, n-C16:1), EC 3.1.1.5
   H2O + 2-Acyl-sn-glycero-3-phosphoglycerol hexadec-9-enoyl ⇌ H+ + Glycerophosphoglycerol + hexadecenoate  (cytosol)
   Genes: GOX_RS10715 and GOX_RS09865

82. Lysophospholipase L2 (2-acylglycerophosphoethanolamine, n-C16:1), EC 3.1.1.5
   H2O + 2-Acyl-sn-glycero-3-phosphoethanolamine hexadec-9-enoyl ⇌ H+ + Glycerophosphoethanolamine + hexadecenoate  (cytosol)
   Genes: GOX_RS10715 and GOX_RS09865

83. Lysophospholipase L1 (2-acylglycerophosphoethanolamine, n-C14:1) (periplasm), EC 3.1.1.5
   H2O + 1-Acyl-sn-glycero-3-phosphoethanolamine tetradec-7-enoyl ⇌ H+ + Glycerophosphoethanolamine + tetradecenoate  (cytosol)
   Genes: GOX_RS10715 and GOX_RS09865

84. 1-tetradec-7-enoyl-sn-glycerol 3-phosphate O-acyltransferase (n-C14:1), EC 2.3.1.51
   H+ + Tetradecenoyl-ACP + 1-tetradec-7-enoyl-sn-glycerol 3-phosphate → ACP + 1,2-ditetradec-7-enoyl-sn-glycerol 3-phosphate  (cytosol)
   Genes: GOX_RS02530 and GOX_RS11325

85. CDP-diacylglycerol synthetase (n-C14:1), EC 2.7.7.41
   CTP + 1,2-ditetradec-7-enoyl-sn-glycerol 3-phosphate ⇌ PPi + H+ + CDP-1,2-ditetradec-7-enoylglycerol  (cytosol)
   Genes: GOX_RS10325

86. CDP-Diacylglycerol pyrophostatase (n-C14:1), EC 3.6.1.26
   H2O + CDP-1,2-ditetradec-7-enoylglycerol → CMP + H+ + 1,2-ditetradec-7-enoyl-sn-glycerol 3-phosphate  (cytosol)
   Genes: GOX_RS10960

87. Phosphatidylserine syntase (n-C14:1), EC 2.7.8.8
   L-Serine + CDP-1,2-ditetradec-7-enoylglycerol → CMP + 2 H+ + phosphatidylserine ditetradec-7-enoyl  (cytosol)
   Genes: GOX_RS02565

88. Phosphatidylserine decarboxylase (n-C14:1), EC 4.1.1.65
   2 H+ + phosphatidylserine ditetradec-7-enoyl ⇌ CO2 + phosphatidylethanolamine ditetradec-7-enoyl  (cytosol)
   Genes: GOX_RS02560

89. 1-octadecanoyl-sn-glycerol 3-phosphate O-acyltransferase (n-C18:0), EC 2.3.1.51
   2 H+ + Octadecanoyl-ACP + 1-octadecanoyl-sn-glycerol 3-phosphate → ACP + 1,2-dioctadecanoyl-sn-glycerol 3-phosphate  (cytosol)
   Genes: GOX_RS02530 and GOX_RS11325

90. CDP-diacylglycerol synthetase (n-C18:0), EC 2.7.7.41
   CTP + 1,2-dioctadecanoyl-sn-glycerol 3-phosphate ⇌ PPi + H+ + CDP-1,2-dioctadecanoylglycerol  (cytosol)
   Genes: GOX_RS10325

91. Phosphatidylserine syntase (n-C18:0), EC 2.7.8.8
   L-Serine + CDP-1,2-dioctadecanoylglycerol → CMP + 2 H+ + phosphatidylserine dioctadecanoyl  (cytosol)
   Genes: GOX_RS02565

92. Phosphatidylserine decarboxylase (n-C18:0), EC 4.1.1.65
   2 H+ + phosphatidylserine dioctadecanoyl ⇌ CO2 + phosphatidylethanolamine dioctadecanoyl  (cytosol)
   Genes: GOX_RS02560

93. CDP-Diacylglycerol pyrophostatase (n-C18:0), EC 3.6.1.26
   H2O + CDP-1,2-dioctadecanoylglycerol → CMP + H+ + 1,2-dioctadecanoyl-sn-glycerol 3-phosphate  (cytosol)
   Genes: GOX_RS10960

94. sn-Glycero-3-phosphocholine glycerophosphohydrolase, EC 3.1.4.2, 3.1.4.46
   H2O + Glycerophosphocholine → H+ + Glycerol-3-phosphate + Choline  (cytosol)
   Genes: GOX_RS09815

95. Lysophospholipase L2 (2-acylglycerophosphoglycerol, n-C14:1), EC 3.1.1.5
   H2O + 2-Acyl-sn-glycero-3-phosphoglycerol tetradec-7-enoyl → H+ + Glycerophosphoglycerol + tetradecenoate  (cytosol)
   Genes: GOX_RS10715 and GOX_RS09865

96. Lysophospholipase L2 (2-acylglycerophosphoethanolamine, n-C14:1), EC 3.1.1.5
   H2O + 2-Acyl-sn-glycero-3-phosphoethanolamine tetradec-7-enoyl → H+ + Glycerophosphoethanolamine + tetradecenoate  (cytosol)
   Genes: GOX_RS10715 and GOX_RS09865

97. Lysophospholipase L1 (2-acylglycerophosphoethanolamine, n-C18:0) (periplasm), EC 3.1.1.5
   H2O + H+ + L-2-Lysophosphatidylethanolamine → Glycerophosphoethanolamine + ocdca  (cytosol)
   Genes: GOX_RS10715 and GOX_RS09865

98. Lysophospholipase L2 (2-acylglycerophosphotidate, n-C14:1), EC 3.1.1.5
   H2O + 2-tetradec-7-enoyl-sn-glycerol 3-phosphate → 2 H+ + Glycerol-3-phosphate + tetradecenoate  (cytosol)
   Genes: GOX_RS10715 and GOX_RS09865